One subsystem of Path2Models BMID000000142782, a genome-scale metabolic model of Chlamydia trachomatis L2b/Canada2: 6 reactions and 7 genes.
The model assigns no subsystems; reactions are grouped by the KEGG pathway of their KEGG reaction, so a group may be only a fragment of its pathway. Arrows are two-way because the pipeline did not curate directions.

- H(+) + D-fructofuranose 1,6-bisphosphate(4-) + ADP <-> ATP + beta-D-fructofuranose 6-phosphate(2-) in the intracellular. ATP:D-fructose-6-phosphate 1-phosphotransferase (EC 2.7.1.11), encoded by L2BCAN2_00207. KEGG R00756, R04779.
- H(+) + D-fructofuranose 1,6-bisphosphate(4-) + phosphate <-> diphosphate(3-) + beta-D-fructofuranose 6-phosphate(2-) in the intracellular. diphosphate:D-fructose-6-phosphate 1-phosphotransferase (EC 2.7.1.90), encoded by L2BCAN2_00209 or L2BCAN2_00207 or MetaCyc_GJU4_214_MONOMER or MetaCyc_GJU4_216_MONOMER. KEGG R00764, R02073.
- H2O + D-fructofuranose 1,6-bisphosphate(4-) <-> beta-D-fructofuranose 6-phosphate(2-) + phosphate in the intracellular. D-Fructose-1,6-bisphosphate 1-phosphohydrolase (EC 3.1.3.11), encoded by L2BCAN2_00207. KEGG R00762, R04780.
- D-fructofuranose 1,6-bisphosphate(4-) <-> D-glyceraldehyde 3-phosphate + glycerone phosphate in the intracellular. D-fructose-1,6-bisphosphate D-glyceraldehyde-3-phosphate-lyase (glycerone-phosphate-forming) (EC 4.1.2.13), encoded by MetaCyc_GJU4_226_MONOMER. KEGG R01068, R01070.
- glycerone phosphate <-> D-glyceraldehyde 3-phosphate in the intracellular. D-glyceraldehyde-3-phosphate aldose-ketose-isomerase (EC 5.3.1.1), encoded by L2BCAN2_00338 or MetaCyc_GJU4_346_MONOMER. KEGG R01015.
- D-glyceraldehyde + glycerone phosphate <-> D-fructofuranose 1-phosphate(2-) in the intracellular. D-Fructose 1-phosphate D-glyceraldehyde-3-phosphate-lyase (EC 4.1.2.13), encoded by MetaCyc_GJU4_226_MONOMER. KEGG R02568.

Genes: L2BCAN2_00338, MetaCyc_GJU4_346_MONOMER, L2BCAN2_00207, L2BCAN2_00209, MetaCyc_GJU4_214_MONOMER, MetaCyc_GJU4_216_MONOMER, MetaCyc_GJU4_226_MONOMER

Subsystem: Fructose and mannose metabolism